NT5002 (franciscozorrilla/melanie_screen_GEMs): Pyrimidine metabolism
Organism: an organism or community that the file does not name
3 reactions and 3 genes.
The model file names no subsystems; reactions are grouped by the subsystem or pathway that their identifiers have in BiGG, VMH, KEGG or MetaCyc, so a group may be only a fragment of its pathway.

- DCMP + H+ + H2O ⇌ DUMP + Ammonium in the cytosol. DCMP deaminase (EC 3.5.4.12), encoded by NZ_CP072255_1_290.
- Cytidine + ITP → CMP + H+ + IDP in the cytosol. ITP:cytidine 5'-phosphotransferase (EC 2.7.1.48), encoded by NZ_CP072255_1_2438.
- ITP + Uridine → H+ + IDP + UMP in the cytosol. Uridine kinase (ITP:Uridine) (EC 2.7.1.48), encoded by NZ_CP072255_1_2438 or NZ_CP072255_1_3236.